# Microbial metabolism in diverse environments - Bordetella flabilis (part 2 of 3)
KEGG pathway bfz01120
Organism: Bordetella flabilis (Prokaryotes > Bacteria > Betaproteobacteria > Bordetella)
Projected from a reference pathway through KEGG orthologs, so not all of it need apply to this organism.

## Further reactions
- Crotonoyl-CoA <=> (S)-3-Hydroxybutanoyl-CoA. (S)-3-Hydroxybutanoyl-CoA <=> Crotonoyl-CoA + H2O (R03026, EC 4.2.1.17). Catalysed by enoyl-CoA hydratase: BAU07_23880.
- (S)-3-Hydroxybutanoyl-CoA <=> Acetoacetyl-CoA. (S)-3-Hydroxybutanoyl-CoA + NAD+ <=> Acetoacetyl-CoA + NADH + H+ (R01975, EC 1.1.1.35). Catalysed by 3-hydroxyacyl-CoA dehydrogenase: BAU07_24935.
- Acetoacetyl-CoA <=> Acetyl-CoA. 2 Acetyl-CoA <=> CoA + Acetoacetyl-CoA (R00238, EC 2.3.1.16, 2.3.1.9). Catalysed by acetyl-CoA C-acetyltransferase: BAU07_00385, BAU07_02215, BAU07_02360, BAU07_17795; acetyl-CoA acyltransferase: BAU07_24930.
- 2-Hydroxymuconate <=> gamma-Oxalocrotonate (R03966, EC 5.3.2.6). Catalysed by 4-oxalocrotonate tautomerase: BAU07_08580, BAU07_11195, BAU07_17800.
- 2-Hydroxy-5-methyl-cis,cis-muconate <=> 2-Oxo-5-methyl-cis-muconate (R05389, EC 5.3.2.6). Catalysed by 4-oxalocrotonate tautomerase: BAU07_08580, BAU07_11195, BAU07_17800.
- Acetoacetyl-CoA <=> (R)-3-Hydroxybutanoyl-CoA. (R)-3-Hydroxybutanoyl-CoA + NADP+ <=> Acetoacetyl-CoA + NADPH + H+ (R01977, EC 1.1.1.36). Catalysed by acetoacetyl-CoA reductase: BAU07_08065.
- (R)-3-Hydroxybutanoyl-CoA <=> Crotonoyl-CoA. (R)-3-Hydroxybutanoyl-CoA <=> Crotonoyl-CoA + H2O (R03027, EC 4.2.1.55). Catalysed by 3-hydroxybutyryl-CoA dehydratase: BAU07_01265, BAU07_01270.
- 5-Oxopentanoate <=> Glutarate. 5-Oxopentanoate + NAD+ + H2O <=> Glutarate + NADH + H+ (R02401, EC 1.2.1.20). Catalysed by succinate-semialdehyde dehydrogenase / glutarate-semialdehyde dehydrogenase: BAU07_01950, BAU07_02555, BAU07_12345, gabD (BAU07_14695), gabD (BAU07_20525), BAU07_25640.
- Glutarate <=> Glutaryl-CoA. Glutarate + Succinyl-CoA <=> Glutaryl-CoA + Succinate (R13035, EC 2.8.3.-). Catalysed by glutaryl-CoA transferase: BAU07_01255, BAU07_01635, BAU07_13090.
- Glutaryl-CoA <=> Crotonoyl-CoA. Glutaryl-CoA + Electron-transferring flavoprotein <=> Crotonoyl-CoA + Reduced electron-transferring flavoprotein + CO2 (R02488, EC 1.3.8.6). Catalysed by glutaryl-CoA dehydrogenase: BAU07_21195.
- D-Lysine <=> 6-Amino-2-oxohexanoate (R13034). Catalysed by D-lysine oxidase: BAU07_20495.
- trans-Cinnamate <=> cis-3-(3-Carboxyethenyl)-3,5-cyclohexadiene-1,2-diol. trans-Cinnamate + Oxygen + NADH + H+ <=> cis-3-(3-Carboxyethenyl)-3,5-cyclohexadiene-1,2-diol + NAD+ (R06783, EC 1.14.12.19). Catalysed by 3-phenylpropionate/trans-cinnamate dioxygenase ferredoxin reductase component: BAU07_14165, BAU07_22110; 3-phenylpropionate/trans-cinnamate dioxygenase ferredoxin component: BAU07_14160.
- trans-2,3-Dihydroxycinnamate <=> 2-Hydroxy-6-ketononatrienedioate. trans-2,3-Dihydroxycinnamate + Oxygen <=> 2-Hydroxy-6-ketononatrienedioate (R06788, EC 1.13.11.16). Catalysed by 2,3-dihydroxyphenylpropionate 1,2-dioxygenase: BAU07_16280.
- 2-Hydroxy-6-ketononatrienedioate <=> 2-Hydroxy-2,4-pentadienoate. 2-Hydroxy-6-ketononatrienedioate + H2O <=> 2-Hydroxy-2,4-pentadienoate + Fumarate (R06789, EC 3.7.1.14). Catalysed by 2-hydroxy-6-oxonona-2,4-dienedioate hydrolase: BAU07_03835.
- Acetate <=> Acetyl phosphate. ATP + Acetate <=> ADP + Acetyl phosphate (R00315, EC 2.7.2.1). Catalysed by acetate kinase: BAU07_07065.
- Acetate <=> Acetyl-CoA. ATP + Acetate + CoA <=> AMP + Diphosphate + Acetyl-CoA (R00235, EC 6.2.1.1). Catalysed by acetyl-CoA synthetase: BAU07_17935, BAU07_18090.
- 10-Formyltetrahydrofolate <=> 5,10-Methenyltetrahydrofolate. 5,10-Methenyltetrahydrofolate + H2O <=> 10-Formyltetrahydrofolate + H+ (R01655, EC 3.5.4.9). Catalysed by methylenetetrahydrofolate dehydrogenase (NADP+) / methenyltetrahydrofolate cyclohydrolase: BAU07_15510, BAU07_25335.
- 5,10-Methenyltetrahydrofolate <=> 5,10-Methylenetetrahydrofolate. 5,10-Methylenetetrahydrofolate + NADP+ <=> 5,10-Methenyltetrahydrofolate + NADPH (R01220, EC 1.5.1.5). Catalysed by methylenetetrahydrofolate dehydrogenase (NADP+) / methenyltetrahydrofolate cyclohydrolase: BAU07_15510, BAU07_25335.
- 5,10-Methylenetetrahydrofolate <=> 5-Methyltetrahydrofolate. 5-Methyltetrahydrofolate + NAD+ <=> 5,10-Methylenetetrahydrofolate + NADH + H+ (R07168, EC 1.5.1.54). Catalysed by methylenetetrahydrofolate reductase (NADH): BAU07_24595.
- (2R)-3-Sulfolactate <=> 3-Sulfopyruvate. (2R)-3-Sulfolactate + NAD+ <=> 3-Sulfopyruvate + NADH + H+ (R07136, EC 1.1.1.337, 1.1.1.37). Catalysed by malate dehydrogenase: BAU07_07945; L-2-hydroxycarboxylate dehydrogenase (NAD+): BAU07_07535.
- D-Galactonate <=> 2-Dehydro-3-deoxy-D-galactonate. D-Galactonate <=> 2-Dehydro-3-deoxy-D-galactonate + H2O (R03033, EC 4.2.1.6). Catalysed by galactonate dehydratase: BAU07_02115, BAU07_04245, BAU07_13500, BAU07_20735.
- 2-Hydroxycyclohexane-1-carbonyl-CoA <=> 2-Oxocyclohexane-1-carbonyl-CoA. 2-Hydroxycyclohexane-1-carbonyl-CoA + NAD+ <=> 2-Oxocyclohexane-1-carbonyl-CoA + NADH + H+ (R05582, EC 1.1.1.-). Catalysed by 2-hydroxycyclohexanecarboxyl-CoA dehydrogenase: BAU07_12760, BAU07_15825.
- D-Altronate <=> 2-Dehydro-3-deoxy-D-gluconate. D-Altronate <=> 2-Dehydro-3-deoxy-D-gluconate + H2O (R01540, EC 4.2.1.7). Catalysed by altronate dehydratase small subunit: BAU07_04600; altronate dehydratase large subunit: BAU07_04595.
- 3-Oxopropanoate <=> Acetyl-CoA. 3-Oxopropanoate + CoA + NAD+ <=> Acetyl-CoA + CO2 + NADH + H+ (R00705, EC 1.2.1.18, 1.2.1.27). Catalysed by malonate-semialdehyde dehydrogenase (acetylating) / methylmalonate-semialdehyde dehydrogenase: BAU07_02655, BAU07_18145.
- 3-Oxopropanoate <=> Acetyl-CoA. 3-Oxopropanoate + CoA + NADP+ <=> Acetyl-CoA + CO2 + NADPH + H+ (R00706, EC 1.2.1.18). Catalysed by malonate-semialdehyde dehydrogenase (acetylating) / methylmalonate-semialdehyde dehydrogenase: BAU07_02655, BAU07_18145.
- (S)-Malate <=> Pyruvate + CO2. (S)-Malate + NADP+ <=> Pyruvate + CO2 + NADPH + H+ (R00216, EC 1.1.1.40). Catalysed by malate dehydrogenase (oxaloacetate-decarboxylating)(NADP+): BAU07_07990, BAU07_21535.
- Sulfate <=> Adenylyl sulfate. ATP + Sulfate <=> Diphosphate + Adenylyl sulfate (R00529, EC 2.7.7.4). Catalysed by sulfate adenylyltransferase subunit 1: BAU07_08405; sulfate adenylyltransferase subunit 2: BAU07_08400.
- 3'-Phosphoadenylyl sulfate <=> Sulfite. Thioredoxin + 3'-Phosphoadenylyl sulfate <=> Thioredoxin disulfide + Sulfite + Adenosine 3',5'-bisphosphate (R02021, EC 1.8.4.8). Catalysed by phosphoadenosine phosphosulfate reductase: BAU07_08395.
- Sulfite <=> Hydrogen sulfide. Hydrogen sulfide + 3 NADP+ + 3 H2O <=> Sulfite + 3 NADPH + 3 H+ (R00858, EC 1.8.1.2). Catalysed by sulfite reductase (NADPH) hemoprotein beta-component: BAU07_19545.
- Thiosulfate <=> Sulfate. Thiosulfate + 5 H2O + 8 Ferricytochrome c <=> 2 Sulfate + 8 Ferrocytochrome c + 10 H+ (R10151). Catalysed by sulfane dehydrogenase subunit SoxC: BAU07_03115, BAU07_15750; S-disulfanyl-L-cysteine oxidoreductase SoxD: BAU07_03110, BAU07_15745.
- Anthranilate <=> Catechol. Anthranilate + Oxygen + NADH + H+ <=> Catechol + Ammonia + CO2 + NAD+ (R00823, EC 1.14.12.1). Catalysed by anthranilate 1,2-dioxygenase large subunit: BAU07_14170; anthranilate 1,2-dioxygenase small subunit: BAU07_14175.
- Anthranilate <=> Catechol. Anthranilate + Oxygen + NADPH + H+ <=> Catechol + Ammonia + CO2 + NADP+ (R00825, EC 1.14.12.1). Catalysed by anthranilate 1,2-dioxygenase large subunit: BAU07_14170; anthranilate 1,2-dioxygenase small subunit: BAU07_14175.
- Acetaldehyde <=> Acetate. Acetaldehyde + NAD+ + H2O <=> Acetate + NADH + H+ (R00710, EC 1.2.1.3). Catalysed by aldehyde dehydrogenase (NAD+): BAU07_00300.
- Glycolate <=> Glyoxylate. Glycolate + NADP+ <=> Glyoxylate + NADPH + H+ (R00465, EC 1.1.1.79). Catalysed by glyoxylate/hydroxypyruvate reductase: BAU07_05805.
- Glycolate <=> Glyoxylate. Glycolate + Oxygen <=> Glyoxylate + Hydrogen peroxide (R00475, EC 1.1.3.15). Catalysed by glycolate dehydrogenase FAD-linked subunit: BAU07_09480; glycolate dehydrogenase FAD-binding subunit: BAU07_09485; glycolate dehydrogenase iron-sulfur subunit: BAU07_09490.
- Glycolate <=> Glyoxylate. Glycolate + Acceptor <=> Glyoxylate + Reduced acceptor (R00476, EC 1.1.99.14). Catalysed by glycolate dehydrogenase FAD-linked subunit: BAU07_09480; glycolate dehydrogenase FAD-binding subunit: BAU07_09485; glycolate dehydrogenase iron-sulfur subunit: BAU07_09490.
- Glycolate <=> Glyoxylate. Glycolate + NAD+ <=> Glyoxylate + NADH + H+ (R00717, EC 1.1.1.26). Catalysed by glyoxylate reductase: BAU07_22125.
- Succinate + 2-Hydroxy-2,4-pentadienoate <=> 2-Hydroxy-6-oxonona-2,4-diene-1,9-dioate. 2-Hydroxy-2,4-pentadienoate + Succinate <=> 2-Hydroxy-6-oxonona-2,4-diene-1,9-dioate + H2O (R02603, EC 3.7.1.14). Catalysed by 2-hydroxy-6-oxonona-2,4-dienedioate hydrolase: BAU07_03835.
- Fumarate + Acetoacetate <=> 4-Fumarylacetoacetate. Acetoacetate + Fumarate <=> 4-Fumarylacetoacetate + H2O (R01364, EC 3.7.1.2). Catalysed by fumarylacetoacetase: BAU07_02755, BAU07_16185.
- (S)-Malate <=> Glyoxylate. (S)-Malate + CoA <=> Acetyl-CoA + H2O + Glyoxylate (R00472, EC 2.3.3.9). Catalysed by malate synthase: BAU07_17565.
- Pyruvate <=> Phosphoenolpyruvate. ATP + Pyruvate <=> ADP + Phosphoenolpyruvate (R00200, EC 2.7.1.40). Catalysed by pyruvate kinase: BAU07_20325.
- Pyruvate <=> Acetyl-CoA. Pyruvate + CoA + NAD+ <=> Acetyl-CoA + CO2 + NADH + H+ (R00209, EC 1.2.1.104). Catalysed by pyruvate dehydrogenase E1 component: BAU07_11455, BAU07_15495; dihydrolipoyl dehydrogenase: BAU07_08005, BAU07_15485, BAU07_15530; pyruvate dehydrogenase E2 component (dihydrolipoyllysine-residue acetyltransferase): BAU07_10880, BAU07_15490.
- Pyruvate + Succinate semialdehyde <=> 2,4-Dihydroxyhept-2-enedioate. Succinate semialdehyde + Pyruvate <=> 2,4-Dihydroxyhept-2-enedioate (R01647, EC 4.1.2.52). Catalysed by 4-hydroxy-2-oxoheptanedioate aldolase: BAU07_03270, BAU07_13210, BAU07_16555.
- Succinate semialdehyde <=> Succinate. Succinate semialdehyde + NAD+ + H2O <=> Succinate + NADH + H+ (R00713, EC 1.2.1.16). Catalysed by succinate-semialdehyde dehydrogenase / glutarate-semialdehyde dehydrogenase: BAU07_01950, BAU07_02555, BAU07_12345, gabD, BAU07_25640.
- Succinate semialdehyde <=> Succinate. Succinate semialdehyde + NADP+ + H2O <=> Succinate + NADPH + H+ (R00714, EC 1.2.1.16, 1.2.1.79). Catalysed by succinate-semialdehyde dehydrogenase / glutarate-semialdehyde dehydrogenase: BAU07_01950, BAU07_02555, BAU07_12345, gabD, BAU07_25640.
- (S)-3-Hydroxybutanoyl-CoA <=> Acetoacetyl-CoA. (S)-3-Hydroxybutanoyl-CoA + NADP+ <=> Acetoacetyl-CoA + NADPH + H+ (R01976, EC 1.1.1.157). Catalysed by 3-hydroxybutyryl-CoA dehydrogenase: BAU07_01640, BAU07_12470, BAU07_12475, BAU07_24130.
- 4-Methylcatechol <=> 3-Methyl-cis,cis-hexadienedioate. 4-Methylcatechol + Oxygen <=> 3-Methyl-cis,cis-hexadienedioate (R05299, EC 1.13.11.1). Catalysed by catechol 1,2-dioxygenase: BAU07_04270.
- Oxaloacetate <=> Phosphoenolpyruvate. GTP + Oxaloacetate <=> GDP + Phosphoenolpyruvate + CO2 (R00431, EC 4.1.1.32). Catalysed by phosphoenolpyruvate carboxykinase (GTP): BAU07_15885.
- Oxaloacetate <=> Phosphoenolpyruvate. ITP + Oxaloacetate <=> IDP + Phosphoenolpyruvate + CO2 (R00726, EC 4.1.1.32). Catalysed by phosphoenolpyruvate carboxykinase (GTP): BAU07_15885.
- Adipyl-CoA <=> 5-Carboxy-2-pentenoyl-CoA. Adipyl-CoA + FAD <=> 5-Carboxy-2-pentenoyl-CoA + FADH2 (R06943, EC 1.3.99.-). Catalysed by acyl-CoA dehydrogenase: BAU07_01630.
- L-Glutamate <=> L-Glutamine. 2 L-Glutamate + NADP+ <=> L-Glutamine + 2-Oxoglutarate + NADPH + H+ (R00114, EC 1.4.1.13). Catalysed by glutamate synthase (NADPH) large chain: BAU07_00770; glutamate synthase (NADPH) small chain: gltD.
- L-Glutamate <=> 2-Oxoglutarate. L-Glutamate + NAD+ + H2O <=> 2-Oxoglutarate + Ammonia + NADH + H+ (R00243, EC 1.4.1.3). Catalysed by glutamate dehydrogenase (NAD(P)+): BAU07_11550.
- 2-Oxoglutarate <=> Succinyl-CoA. 2-Oxoglutarate + CoA + NAD+ <=> Succinyl-CoA + CO2 + NADH + H+ (R08549, EC 1.2.1.105). Catalysed by 2-oxoglutarate dehydrogenase E1 component: BAU07_07995; dihydrolipoyl dehydrogenase: BAU07_08005, BAU07_15485, BAU07_15530; 2-oxoglutarate dehydrogenase E2 component (dihydrolipoamide succinyltransferase): BAU07_08000.
- 4-Aminobutanoate <=> Succinate semialdehyde. 4-Aminobutanoate + Pyruvate <=> Succinate semialdehyde + L-Alanine (R10178, EC 2.6.1.96). Catalysed by 4-aminobutyrate---pyruvate transaminase: BAU07_09390.
- L-Glutamate <=> L-Glutamyl-tRNA(Glu). tRNA(Glu) + L-Glutamate + ATP <=> L-Glutamyl-tRNA(Glu) + Diphosphate + AMP (R05578, EC 6.1.1.17). Catalysed by glutamyl-tRNA synthetase: BAU07_22715.
- L-Glutamyl-tRNA(Glu) <=> (S)-4-Amino-5-oxopentanoate. L-Glutamyl-tRNA(Glu) + NADPH + H+ <=> (S)-4-Amino-5-oxopentanoate + tRNA(Glu) + NADP+ (R04109, EC 1.2.1.70). Catalysed by glutamyl-tRNA reductase: BAU07_23940.
- (S)-4-Amino-5-oxopentanoate <=> 5-Aminolevulinate. 5-Aminolevulinate <=> (S)-4-Amino-5-oxopentanoate (R02272, EC 5.4.3.8). Catalysed by glutamate-1-semialdehyde 2,1-aminomutase: BAU07_22895.
- 5-Aminolevulinate <=> Porphobilinogen. 2 5-Aminolevulinate <=> Porphobilinogen + 2 H2O (R00036, EC 4.2.1.24). Catalysed by porphobilinogen synthase: BAU07_25525.
- Porphobilinogen <=> Hydroxymethylbilane. 4 Porphobilinogen + H2O <=> Hydroxymethylbilane + 4 Ammonia (R00084, EC 2.5.1.61). Catalysed by hydroxymethylbilane synthase: BAU07_16980.
- Hydroxymethylbilane <=> Uroporphyrinogen III. Hydroxymethylbilane <=> Uroporphyrinogen III + H2O (R03165, EC 4.2.1.75). Catalysed by uroporphyrinogen-III synthase: BAU07_16975.
- Uroporphyrinogen III <=> Precorrin 2. 2 S-Adenosyl-L-methionine + Uroporphyrinogen III <=> 2 S-Adenosyl-L-homocysteine + Precorrin 2 (R03194, EC 2.1.1.107). Catalysed by uroporphyrin-III C-methyltransferase / precorrin-2 dehydrogenase / sirohydrochlorin ferrochelatase: BAU07_21580; uroporphyrin-III C-methyltransferase: BAU07_19535; uroporphyrin-III C-methyltransferase: BAU07_16970.
- Precorrin 2 <=> Sirohydrochlorin. Precorrin 2 + NAD+ <=> Sirohydrochlorin + NADH + H+ (R03947, EC 1.3.1.76). Catalysed by uroporphyrin-III C-methyltransferase / precorrin-2 dehydrogenase / sirohydrochlorin ferrochelatase: BAU07_21580.
- 3-Phospho-D-glycerate <=> 3-Phosphonooxypyruvate. 3-Phospho-D-glycerate + NAD+ <=> 3-Phosphonooxypyruvate + NADH + H+ (R01513, EC 1.1.1.95). Catalysed by D-3-phosphoglycerate dehydrogenase / 2-oxoglutarate reductase: BAU07_01050, BAU07_09015, BAU07_10595, BAU07_12090, BAU07_22080, BAU07_23645.
- D-Fructose 6-phosphate <=> D-Erythrose 4-phosphate. D-Fructose 6-phosphate + Orthophosphate <=> Acetyl phosphate + D-Erythrose 4-phosphate + H2O (R00761, EC 4.1.2.22). Catalysed by xylulose-5-phosphate/fructose-6-phosphate phosphoketolase: BAU07_07070.
- D-Ribose 5-phosphate <=> 5-Phospho-alpha-D-ribose 1-diphosphate. ATP + D-Ribose 5-phosphate <=> AMP + 5-Phospho-alpha-D-ribose 1-diphosphate (R01049, EC 2.7.6.1). Catalysed by ribose-phosphate pyrophosphokinase: BAU07_02790.
- D-Lysine <=> 6-Amino-2-oxohexanoate. D-Lysine + 2-Oxo acid <=> 6-Amino-2-oxohexanoate + D-Amino acid (R02851, EC 2.6.1.21). Catalysed by D-alanine transaminase: BAU07_24770.
- L-Serine <=> O-Acetyl-L-serine. L-Serine + Acetyl-CoA <=> O-Acetyl-L-serine + CoA (R00586, EC 2.3.1.30). Catalysed by serine O-acetyltransferase: BAU07_18535.
- L-Serine <=> 5,10-Methylenetetrahydromethanopterin. L-Serine + 5,6,7,8-Tetrahydromethanopterin <=> 5,10-Methylenetetrahydromethanopterin + Glycine + H2O (R09099, EC 2.1.2.1). Catalysed by glycine hydroxymethyltransferase: glyA.
- 2-Phospho-D-glycerate <=> 3-Phospho-D-glycerate (R01518, EC 5.4.2.11). Catalysed by 2,3-bisphosphoglycerate-dependent phosphoglycerate mutase: gpmA (BAU07_24165); 2,3-bisphosphoglycerate-dependent phosphoglycerate mutase: BAU07_20080.
- alpha-D-Glucose 6-phosphate <=> beta-D-Fructose 6-phosphate (R02740, EC 5.3.1.9). Catalysed by transaldolase / glucose-6-phosphate isomerase: BAU07_05550.
- Homogentisate <=> 4-Maleylacetoacetate. Homogentisate + Oxygen <=> 4-Maleylacetoacetate (R02519, EC 1.13.11.5). Catalysed by homogentisate 1,2-dioxygenase: BAU07_02760.
- 4-Maleylacetoacetate <=> 4-Fumarylacetoacetate (R03181, EC 5.2.1.2). Catalysed by maleylacetoacetate isomerase: BAU07_08525, BAU07_23155.
- Benzene-1,2,4-triol <=> 2-Maleylacetate. Benzene-1,2,4-triol + Oxygen <=> 2-Maleylacetate (R03891, EC 1.13.11.37). Catalysed by hydroxyquinol 1,2-dioxygenase: BAU07_04270.
- Benzene-1,2,4-triol <=> 3-Hydroxy-cis,cis-muconate. Benzene-1,2,4-triol + Oxygen <=> 3-Hydroxy-cis,cis-muconate (R04061, EC 1.13.11.37). Catalysed by hydroxyquinol 1,2-dioxygenase: BAU07_04270.
- 2,5-Dihydroxybenzoate <=> Maleylpyruvate. 2,5-Dihydroxybenzoate + Oxygen <=> Maleylpyruvate (R02656, EC 1.13.11.4). Catalysed by gentisate 1,2-dioxygenase: BAU07_23135.
- 3-Fumarylpyruvate <=> Fumarate + Pyruvate. 3-Fumarylpyruvate + H2O <=> Fumarate + Pyruvate (R01085, EC 3.7.1.20). Catalysed by fumarylpyruvate hydrolase: BAU07_16955, BAU07_23140.
- 4-Hydroxybenzoate <=> Phenol. 4-Hydroxybenzoate <=> Phenol + CO2 (R01238, EC 4.1.1.61). Catalysed by flavin prenyltransferase: BAU07_23920.
- 3,4-Dihydroxybenzoate <=> 3-Carboxy-cis,cis-muconate. 3,4-Dihydroxybenzoate + Oxygen <=> 3-Carboxy-cis,cis-muconate (R01631, EC 1.13.11.3). Catalysed by protocatechuate 3,4-dioxygenase, alpha subunit: BAU07_15805; protocatechuate 3,4-dioxygenase, beta subunit: BAU07_15800.
- Formate <=> CO2. Formate + NAD+ <=> H+ + CO2 + NADH (R00519, EC 1.17.1.9). Catalysed by formate dehydrogenase major subunit: BAU07_21970; formate dehydrogenase iron-sulfur subunit: BAU07_21965; formate dehydrogenase subunit delta: BAU07_21980; formate dehydrogenase subunit gamma: BAU07_21960.
- Benzoyl-CoA <=> 2,3-Epoxy-2,3-dihydrobenzoyl-CoA. Benzoyl-CoA + NADPH + H+ + Oxygen <=> 2,3-Epoxy-2,3-dihydrobenzoyl-CoA + NADP+ + H2O (R09555, EC 1.14.13.208). Catalysed by benzoyl-CoA 2,3-epoxidase subunit A: BAU07_21240; benzoyl-CoA 2,3-epoxidase subunit B: BAU07_21245.
- Benzoate <=> Benzoyl-CoA. ATP + Benzoate + CoA <=> AMP + Diphosphate + Benzoyl-CoA (R01422, EC 6.2.1.25). Catalysed by benzoate-CoA ligase: BAU07_21260.
- 2,3-Dihydroxybenzoate <=> Catechol. 2,3-Dihydroxybenzoate <=> Catechol + CO2 (R00821, EC 4.1.1.46). Catalysed by 2,3-dihydroxybenzoate decarboxylase: BAU07_14205.
- S-(Hydroxymethyl)glutathione <=> S-Formylglutathione. S-(Hydroxymethyl)glutathione + NAD+ <=> S-Formylglutathione + NADH + H+ (R06983, EC 1.1.1.284). Catalysed by S-(hydroxymethyl)glutathione dehydrogenase / alcohol dehydrogenase: BAU07_00780.
- S-Formylglutathione <=> Formate. S-Formylglutathione + H2O <=> Formate + Glutathione (R00527, EC 3.1.2.12). Catalysed by S-formylglutathione hydrolase: BAU07_00785.
- D-Gluconic acid <=> 6-Phospho-D-gluconate. ATP + D-Gluconic acid <=> ADP + 6-Phospho-D-gluconate (R01737, EC 2.7.1.12). Catalysed by gluconokinase: BAU07_07435.
- D-Gluconic acid <=> 2-Keto-D-gluconic acid. D-Gluconic acid + FAD <=> 2-Keto-D-gluconic acid + FADH2 (R01741, EC 1.1.99.3). Catalysed by gluconate 2-dehydrogenase alpha chain: BAU07_19150; gluconate 2-dehydrogenase gamma chain: BAU07_19155.
- L-Aspartate 4-semialdehyde <=> (2S,4S)-4-Hydroxy-2,3,4,5-tetrahydrodipicolinate. L-Aspartate 4-semialdehyde + Pyruvate <=> (2S,4S)-4-Hydroxy-2,3,4,5-tetrahydrodipicolinate + H2O (R10147, EC 4.3.3.7). Catalysed by 4-hydroxy-tetrahydrodipicolinate synthase: BAU07_04865, BAU07_06705, BAU07_12815, BAU07_19360, BAU07_22230, BAU07_25115.
- Ectoine <=> 5-Hydroxyectoine. Ectoine + 2-Oxoglutarate + Oxygen <=> 5-Hydroxyectoine + Succinate + CO2 (R08050, EC 1.14.11.55). Catalysed by ectoine hydroxylase: BAU07_17490.
- 2-Oxohept-3-enedioate <=> 2,4-Dihydroxyhept-2-enedioate. 2-Oxohept-3-enedioate + H2O <=> 2,4-Dihydroxyhept-2-enedioate (R04132, EC 4.2.1.-). Catalysed by 2-oxo-hept-3-ene-1,7-dioate hydratase: BAU07_04460.
- 3-Hydroxypimeloyl-CoA <=> 3-Oxopimeloyl-CoA. 3-Hydroxypimeloyl-CoA + NAD+ <=> 3-Oxopimeloyl-CoA + NADH + H+ (R05305, EC 1.1.1.35). Catalysed by 3-hydroxyacyl-CoA dehydrogenase: BAU07_24935.
- 3-Oxopimeloyl-CoA <=> Glutaryl-CoA. 3-Oxopimeloyl-CoA + CoA <=> Glutaryl-CoA + Acetyl-CoA (R05586, EC 2.3.1.16). Catalysed by acetyl-CoA acyltransferase: BAU07_24930.
- Xanthine <=> Urate. Xanthine + NAD+ + H2O <=> Urate + NADH + H+ (R02103, EC 1.17.1.4). Catalysed by xanthine dehydrogenase YagR molybdenum-binding subunit: BAU07_01440, BAU07_22365; xanthine dehydrogenase YagS FAD-binding subunit: BAU07_01445, BAU07_22370; xanthine dehydrogenase YagT iron-sulfur-binding subunit: BAU07_01450, BAU07_22375.
- Urea <=> HCO3- + Ammonia. Urea + 2 H2O <=> HCO3- + 2 Ammonia (R13420, EC 3.5.1.5). Catalysed by urease subunit alpha: BAU07_08830; urease subunit beta: BAU07_08835; urease subunit gamma: BAU07_08845.
- Ammonia <=> L-Glutamine. ATP + L-Glutamate + Ammonia <=> ADP + Orthophosphate + L-Glutamine (R00253, EC 6.3.1.2). Catalysed by glutamine synthetase: BAU07_11890, BAU07_25865.
- Acrylic acid <=> Propenoyl-CoA. Acetyl-CoA + Acrylic acid <=> Acetate + Propenoyl-CoA (R05509, EC 2.8.3.12). Catalysed by glutaconate CoA-transferase, subunit A: BAU07_14230; glutaconate CoA-transferase, subunit B: BAU07_14235.
- Acrylic acid <=> Acrylamide. Acrylic acid + Ammonia <=> Acrylamide + H2O (R05551, EC 3.5.1.4). Catalysed by amidase: BAU07_04970, BAU07_20370, BAU07_20490, BAU07_22165.
- Sulfite <=> Sulfate. Sulfite + Oxygen + H2O <=> Sulfate + Hydrogen peroxide (R00533, EC 1.8.3.1). Catalysed by sulfite oxidase: BAU07_04490.
- Sulfite <=> Sulfate. Sulfite + Quinone + H2O <=> Sulfate + Hydroquinone (R11487, EC 1.8.5.6). Catalysed by sulfite dehydrogenase (quinone) subunit SoeA: BAU07_14105; sulfite dehydrogenase (quinone) subunit SoeB: BAU07_14100; sulfite dehydrogenase (quinone) subunit SoeC: BAU07_14095.
- 3-Oxoadipate <=> 2-Maleylacetate. 3-Oxoadipate + NAD+ <=> 2-Maleylacetate + NADH + H+ (R02988, EC 1.3.1.32). Catalysed by maleylacetate reductase: BAU07_13495.
- 3-Oxoadipate <=> 2-Maleylacetate. 3-Oxoadipate + NADP+ <=> 2-Maleylacetate + NADPH + H+ (R02989, EC 1.3.1.32). Catalysed by maleylacetate reductase: BAU07_13495.
- 3-Oxoadipate <=> 3-Oxoadipyl-CoA. Succinyl-CoA + 3-Oxoadipate <=> Succinate + 3-Oxoadipyl-CoA (R02990, EC 2.8.3.6). Catalysed by 3-oxoadipate CoA-transferase, alpha subunit: BAU07_01740, BAU07_11785, BAU07_14495; 3-oxoadipate CoA-transferase, beta subunit: BAU07_01735, BAU07_11790, BAU07_14490.
- Anthranilate <=> Anthraniloyl-CoA. ATP + Anthranilate + CoA <=> AMP + Diphosphate + Anthraniloyl-CoA (R00982, EC 6.2.1.32). Catalysed by 2-aminobenzoate-CoA ligase: BAU07_22925.
- Anthraniloyl-CoA <=> 2-Amino-5-oxocyclohex-1-enecarbonyl-CoA. Anthraniloyl-CoA + Oxygen + 2 NADH + 2 H+ <=> 2-Amino-5-oxocyclohex-1-enecarbonyl-CoA + H2O + 2 NAD+ (R03998, EC 1.14.13.40). Catalysed by anthraniloyl-CoA monooxygenase: BAU07_22945.
- Anthraniloyl-CoA <=> 2-Amino-5-oxocyclohex-1-enecarbonyl-CoA. Anthraniloyl-CoA + Oxygen + 2 NADPH + 2 H+ <=> 2-Amino-5-oxocyclohex-1-enecarbonyl-CoA + H2O + 2 NADP+ (R03999, EC 1.14.13.40). Catalysed by anthraniloyl-CoA monooxygenase: BAU07_22945.
- Thiosulfate <=> Sulfite. Thiosulfate + Cyanide ion <=> Sulfite + Thiocyanate (R01931, EC 2.8.1.1). Catalysed by thiosulfate/3-mercaptopyruvate sulfurtransferase: BAU07_08890, BAU07_13070, BAU07_14605.
- Parapyruvate <=> Pyruvate. Parapyruvate <=> 2 Pyruvate (R00008, EC 4.1.3.17). Catalysed by 4-hydroxy-4-methyl-2-oxoglutarate aldolase: BAU07_23555.
- D-Glucose 1-phosphate <=> UDP-glucose. UTP + D-Glucose 1-phosphate <=> Diphosphate + UDP-glucose (R00289, EC 2.7.7.9). Catalysed by UTP--glucose-1-phosphate uridylyltransferase: BAU07_20890.
- UDP-glucose <=> UDP-glucuronate. UDP-glucose + H2O + 2 NAD+ <=> UDP-glucuronate + 2 NADH + 2 H+ (R00286, EC 1.1.1.22). Catalysed by UDPglucose 6-dehydrogenase: BAU07_00915.
- 4-Carboxy-4-hydroxy-2-oxoadipate <=> Pyruvate + Oxaloacetate. 4-Carboxy-4-hydroxy-2-oxoadipate <=> Oxaloacetate + Pyruvate (R00350, EC 4.1.3.17). Catalysed by 4-hydroxy-4-methyl-2-oxoglutarate aldolase: BAU07_23555.
- O-Phospho-L-serine <=> L-Serine. O-Phospho-L-serine + H2O <=> L-Serine + Orthophosphate (R00582, EC 3.1.3.3). Catalysed by phosphoserine phosphatase: BAU07_07650, BAU07_12520.
